Amino sugar and nucleotide sugar metabolism in an organism or community that the file does not name
Subsystem of bin12.fa_assembly.RAST.mdl (vicru93/Community-scale-metabolic-modelling-in-AD), a genome-scale metabolic model of an organism or community that the file does not name. It holds 7 reactions and 11 genes.
The model file names no subsystems; reactions are grouped by the subsystem or pathway that their identifiers have in BiGG, VMH, KEGG or MetaCyc, so a group may be only a fragment of its pathway.

1. phosphoenolpyruvate:N-acetyl-D-mannosamine C-(1-carboxyvinyl)transferase (phosphate-hydrolysing, 2-carboxy-2-oxoethyl-forming), EC 2.5.1.56, 4.1.3.19
   H2O + Phosphoenolpyruvate + N-Acetyl-D-mannosamine => Phosphate + Neu5Ac  (cytosol)
   Genes: bin12.fa_assembly.RAST.CDS.1874
   Rhea 19276; KEGG R01804; MetaNetX MNXR95297

2. UDP-N-acetylmuramate:NADP+ oxidoreductase, EC 1.1.1.158, 1.3.1.98
   NADP + UDP-MurNAc <=> NADPH + H+ + UDP-N-acetylglucosamine enolpyruvate  (cytosol)
   Genes: (bin12.fa_assembly.RAST.CDS.2222_mRNA and bin12.fa_assembly.RAST.CDS.2222) or bin12.fa_assembly.RAST.CDS.2222
   Rhea 12250, 12251; KEGG R03192; MetaNetX MNXR141027, MNXR105041

3. chitobiose N-acetylglucosaminohydrolase, EC 3.2.1.52
   H2O + Chitobiose => 2 N-Acetyl-D-glucosamine  (cytosol)
   Genes: bin12.fa_assembly.RAST.CDS.3394_mRNA and bin12.fa_assembly.RAST.CDS.3394
   Rhea 30674; KEGG R00022; MetaNetX MNXR95628

4. Acetyl-CoA:D-glucosamine-1-phosphate N-acetyltransferase, EC 2.3.1.157
   Acetyl-CoA + D-Glucosamine1-phosphate => CoA + H+ + N-Acetyl-D-glucosamine1-phosphate  (cytosol)
   Genes: bin12.fa_assembly.RAST.CDS.2423
   Rhea 13728; KEGG R05332; MetaNetX MNXR138455, MNXR109490

5. UTP:N-acetyl-alpha-D-glucosamine-1-phosphate uridylyltransferase, EC 2.7.7.23
   UTP + N-Acetyl-D-glucosamine1-phosphate => PPi + UDP-N-acetylglucosamine  (cytosol)
   Genes: bin12.fa_assembly.RAST.CDS.2423
   Rhea 13512, 13510; KEGG R00416; MetaNetX MNXR106519, MNXR138899

6. Phosphoenolpyruvate:UDP-N-acetyl-D-glucosamine 1-carboxyvinyl-transferase, EC 2.5.1.7
   UDP-N-acetylglucosamine + Phosphoenolpyruvate => Phosphate + UDP-N-acetylglucosamine enolpyruvate  (cytosol)
   Genes: bin12.fa_assembly.RAST.CDS.1212_mRNA and bin12.fa_assembly.RAST.CDS.2383_mRNA and bin12.fa_assembly.RAST.CDS.2383 and bin12.fa_assembly.RAST.CDS.1212
   Rhea 18682, 18684; KEGG R00660; MetaNetX MNXR105032

7. D-Glucosamine 1-phosphate 1,6-phosphomutase, EC 5.4.2.10
   D-Glucosamine1-phosphate <=> D-Glucosamine phosphate  (cytosol)
   Genes: bin12.fa_assembly.RAST.CDS.3615
   Rhea 23427; KEGG R02060; MetaNetX MNXR102526

Genes: bin12.fa_assembly.RAST.CDS.1874, bin12.fa_assembly.RAST.CDS.2222_mRNA, bin12.fa_assembly.RAST.CDS.2222, bin12.fa_assembly.RAST.CDS.1212_mRNA, bin12.fa_assembly.RAST.CDS.2383_mRNA, bin12.fa_assembly.RAST.CDS.2383, bin12.fa_assembly.RAST.CDS.1212, bin12.fa_assembly.RAST.CDS.3394_mRNA, bin12.fa_assembly.RAST.CDS.3394, bin12.fa_assembly.RAST.CDS.2423, bin12.fa_assembly.RAST.CDS.3615